Fatty acid synthesis in Peptoniphilus lacrimalis DSM 7455
Subsystem of AGORA 1.03 Peptoniphilus lacrimalis DSM 7455, a genome-scale metabolic model of Peptoniphilus lacrimalis DSM 7455. It holds 110 reactions and 8 genes.

reaction | equation | compartment | EC | gene rule | PMID
3HAD121: 3-hydroxyacyl-[acyl-carrier-protein] dehydratase (n-C12:1) | (R)-3-hydroxy-cis-dodec-5-enoyl-[acyl-carrier protein] -> H2O + trans-3-cis-5-dodecenoyl-[acyl-carrier protein] | cytosol | 4.2.1.61 | - | -
EAR121x: enoyl-[acyl-carrier-protein] reductase (NADH) (n-C12:1) | H+ + NADH + trans-3-cis-5-dodecenoyl-[acyl-carrier protein] -> cis-dodec-5-enoyl-[acyl-carrier protein] (n-C12:1) + NAD+ | cytosol | 1.3.1.9 | - | -
3OAS141: 3-oxoacyl-[acyl-carrier-protein] synthase (n-C14:1) | cis-dodec-5-enoyl-[acyl-carrier protein] (n-C12:1) + H+ + Malonyl-[acyl-carrier protein] -> 3-oxo-cis-myristol-7-eoyl-[acyl-carrier protein] + acyl carrier protein + CO2 | cytosol | 2.3.1.41 | - | -
AACPS6: acyl-[acyl-carrier-protein] synthetase  (n-C18:0) | acyl carrier protein + ATP + octadecanoate (n-C18:0) -> AMP + Octadecanoyl-ACP (n-C18:0ACP) + Diphosphate | cytosol | 6.2.1.20 | - | -
AACPS7: acyl-[acyl-carrier-protein] synthetase  (n-C12:0) | acyl carrier protein + ATP + laurate -> AMP + Dodecanoyl-ACP (n-C12:0ACP) + Diphosphate | cytosol | 6.2.1. | - | -
3OAS140: 3-oxoacyl-[acyl-carrier-protein] synthase (n-C14:0) | Dodecanoyl-ACP (n-C12:0ACP) + H+ + Malonyl-[acyl-carrier protein] -> 3-Oxotetradecanoyl-[acyl-carrier protein] + acyl carrier protein + CO2 | cytosol | 2.3.1.86 | g.29655.CDS.1525 and g.29655.CDS.227 | -
3OAR140: 3-oxoacyl-[acyl-carrier-protein] reductase (n-C14:0) | 3-Oxotetradecanoyl-[acyl-carrier protein] + H+ + NADPH <-> (R)-3-Hydroxytetradecanoyl-[acyl-carrier protein] + NADP+ | cytosol | 1.1.1.100, 2.3.1.-, 2.3.1.85 | g.29655.CDS.718 or g.29655.CDS.91 or g.29655.CDS.1681 or g.29655.CDS.783 | -
3HAD140: 3-hydroxyacyl-[acyl-carrier-protein] dehydratase (n-C14:0) | (R)-3-Hydroxytetradecanoyl-[acyl-carrier protein] -> H2O + trans-Tetradec-2-enoyl-[acyl-carrier protein] | cytosol | 2.3.1.-, 2.3.1.85, 2.3.1.86 | - | -
EAR140x: enoyl-[acyl-carrier-protein] reductase (NADH) (n-C14:0) | H+ + NADH + trans-Tetradec-2-enoyl-[acyl-carrier protein] -> Myristoyl-ACP (n-C14:0ACP) + NAD+ | cytosol | 2.3.1.- | - | -
3OAS160: 3-oxoacyl-[acyl-carrier-protein] synthase (n-C16:0) | H+ + Malonyl-[acyl-carrier protein] + Myristoyl-ACP (n-C14:0ACP) -> 3-Oxohexadecanoyl-[acyl-carrier protein] + acyl carrier protein + CO2 | cytosol | 2.3.1.86 | g.29655.CDS.227 and g.29655.CDS.1525 | -
3OAR160: 3-oxoacyl-[acyl-carrier-protein] reductase (n-C16:0) | 3-Oxohexadecanoyl-[acyl-carrier protein] + H+ + NADPH <-> R-3-hydroxypalmitoyl-[acyl-carrier protein] + NADP+ | cytosol | 1.1.1.100, 2.3.1.-, 2.3.1.85 | g.29655.CDS.783 or g.29655.CDS.1681 or g.29655.CDS.91 or g.29655.CDS.718 | -
3HAD160: 3-hydroxyacyl-[acyl-carrier-protein] dehydratase (n-C16:0) | R-3-hydroxypalmitoyl-[acyl-carrier protein] -> H2O + trans-Hexadec-2-enoyl-[acyl-carrier protein] | cytosol | 2.3.1.-, 2.3.1.85, 2.3.1.86 | - | -
EAR160x: enoyl-[acyl-carrier-protein] reductase (NADH) (n-C16:0) | H+ + NADH + trans-Hexadec-2-enoyl-[acyl-carrier protein] -> NAD+ + Palmitoyl-ACP (n-C16:0ACP) | cytosol | 1.3.1.9 | - | -
3OAS180: 3-oxoacyl-[acyl-carrier-protein] synthase (n-C18:0) | H+ + Malonyl-[acyl-carrier protein] + Palmitoyl-ACP (n-C16:0ACP) -> 3-Oxooctadecanoyl-[acyl-carrier protein] + acyl carrier protein + CO2 | cytosol | 2.3.1.41 | g.29655.CDS.227 and g.29655.CDS.1525 | -
3OAR180: 3-oxoacyl-[acyl-carrier-protein] reductase (n-C18:0) | 3-Oxooctadecanoyl-[acyl-carrier protein] + H+ + NADPH <-> (R)-3-Hydroxyoctadecanoyl-[acyl-carrier protein] + NADP+ | cytosol | 1.1.1.100 | g.29655.CDS.783 or g.29655.CDS.91 or g.29655.CDS.1681 or g.29655.CDS.718 | -
3HAD180: 3-hydroxyacyl-[acyl-carrier-protein] dehydratase (n-C18:0) | (R)-3-Hydroxyoctadecanoyl-[acyl-carrier protein] -> H2O + trans-octadec-2-enoyl-[acyl-carrier protein] | cytosol | 2.3.1.-, 4.2.1.-, 4.2.1.61 | - | -
EAR180x: enoyl-[acyl-carrier-protein] reductase (NADH) (n-C18:0) | H+ + NADH + trans-octadec-2-enoyl-[acyl-carrier protein] -> NAD+ + Octadecanoyl-ACP (n-C18:0ACP) | cytosol | 1.3.1.9 | - | -
KAS_HP: 3-hydroxy-palmetoyl-ACP synthesis | 2 H+ + Malonyl-[acyl-carrier protein] + Myristoyl-ACP (n-C14:0ACP) + NADPH -> R-3-hydroxypalmitoyl-[acyl-carrier protein] + acyl carrier protein + CO2 + NADP+ | cytosol | - | - | -
3HAD141: 3-hydroxyacyl-[acyl-carrier-protein] dehydratase (n-C14:1) | (R)-3-hydroxy-cis-myristol-7-eoyl-[acyl-carrier protein] -> H2O + trans-3-cis-7-myristoleoyl-[acyl-carrier protein] | cytosol | 4.2.1.61 | - | -
EAR141x: enoyl-[acyl-carrier-protein] reductase (NADH) (n-C14:1) | H+ + NADH + trans-3-cis-7-myristoleoyl-[acyl-carrier protein] -> NAD+ + cis-tetradec-7-enoyl-[acyl-carrier protein] (n-C14:1) | cytosol | 1.3.1.9 | - | -
3OAS161: 3-oxoacyl-[acyl-carrier-protein] synthase (n-C16:1) | H+ + Malonyl-[acyl-carrier protein] + cis-tetradec-7-enoyl-[acyl-carrier protein] (n-C14:1) -> 3-oxo-cis-palm-9-eoyl-[acyl-carrier protein] + acyl carrier protein + CO2 | cytosol | 2.3.1.41 | - | -
3HAD161: 3-hydroxyacyl-[acyl-carrier-protein] dehydratase (n-C16:1) | (R)-3-hydroxy-cis-palm-9-eoyl-[acyl-carrier protein] -> H2O + trans-3-cis-9-palmitoleoyl-[acyl-carrier protein] | cytosol | 4.2.1.61 | - | -
EAR161x: enoyl-[acyl-carrier-protein] reductase (NADH) (n-C16:1) | H+ + NADH + trans-3-cis-9-palmitoleoyl-[acyl-carrier protein] -> cis-hexadec-9-enoyl-[acyl-carrier protein] (n-C16:1) + NAD+ | cytosol | 1.3.1.9 | - | -
3OAS181: 3-oxoacyl-[acyl-carrier-protein] synthase (n-C18:1) | H+ + cis-hexadec-9-enoyl-[acyl-carrier protein] (n-C16:1) + Malonyl-[acyl-carrier protein] -> 3-oxo-cis-vacc-11-enoyl-[acyl-carrier protein] + acyl carrier protein + CO2 | cytosol | 2.3.1.179 | - | -
3HAD181: 3-hydroxyacyl-[acyl-carrier-protein] dehydratase (n-C18:1) | (R)-3-hydroxy-cis-vacc-11-enoyl-[acyl-carrier protein] -> H2O + trans-3-cis-11-vacceoyl-[acyl-carrier protein] | cytosol | 4.2.1.61 | - | -
EAR181x: enoyl-[acyl-carrier-protein] reductase (NADH) (n-C18:1) | H+ + NADH + trans-3-cis-11-vacceoyl-[acyl-carrier protein] -> NAD+ + cis-octadec-11-enoyl-[acyl-carrier protein] (n-C18:1) | cytosol | 1.3.1.9 | - | -
3OAS10M11: 10-methyl-undecanoyl-ACPmalonyl-[acyl-carrier-protein] C-acyltransferase (decarboxylating) | 10-methyl-undecanoyl-ACP + H+ + Malonyl-[acyl-carrier protein] -> 12-methyl-3-oxo-tridecanoyl-ACP + acyl carrier protein + CO2 | cytosol | - | g.29655.CDS.227 and g.29655.CDS.1525 | -
3OAR12M13: 12-methyl-3-oxo-tridecanoyl-ACPNADP+ oxidoreductase | 12-methyl-3-oxo-tridecanoyl-ACP + H+ + NADPH <-> 12-methyl-3-hydroxy-tridecanoyl-ACP + NADP+ | cytosol | - | g.29655.CDS.1681 or g.29655.CDS.91 or g.29655.CDS.783 or g.29655.CDS.718 | -
3OAS121: 3-oxoacyl-[acyl-carrier-protein] synthase (n-C12:1) | cis-dec-3-enoyl-[acyl-carrier protein] (n-C10:1) + H+ + Malonyl-[acyl-carrier protein] -> 3-oxo-cis-dodec-5-enoyl-[acyl-carrier protein] + acyl carrier protein + CO2 | cytosol | 2.3.1.41 | - | -
3OAS12M13: 12-methyl-tridecanoyl-ACPmalonyl-[acyl-carrier-protein] C-acyltransferase (decarboxylating) | 12-methyl-tridecanoyl-ACP + H+ + Malonyl-[acyl-carrier protein] -> 14-methyl-3-oxo-pentadecanoyl-ACP + acyl carrier protein + CO2 | cytosol | - | g.29655.CDS.1525 and g.29655.CDS.227 | -
3OAR14M15: 14-methyl-3-oxo-pentadecanoyl-ACPNADP+ oxidoreductase | 14-methyl-3-oxo-pentadecanoyl-ACP + H+ + NADPH <-> 14-methyl-3-hydroxy-pentadecanoyl-ACP + NADP+ | cytosol | - | g.29655.CDS.91 or g.29655.CDS.1681 or g.29655.CDS.783 or g.29655.CDS.718 | -
3OAS2M3: 2-methylpropionyl-ACPmalonyl-[acyl-carrier-protein] C-acyltransferase (decarboxylating) | 2-methylpropionyl-ACP,isobutyryl-ACP + H+ + Malonyl-[acyl-carrier protein] -> 4-methyl-3-oxo-pentanoyl-ACP + acyl carrier protein + CO2 | cytosol | - | g.29655.CDS.227 and g.29655.CDS.1525 | -
3OAR4M5: 4-methyl-3-oxo-pentanoyl-ACPNADP+ oxidoreductase | 4-methyl-3-oxo-pentanoyl-ACP + H+ + NADPH <-> 4-methyl-3-hydroxy-pentanoyl-ACP + NADP+ | cytosol | - | g.29655.CDS.718 or g.29655.CDS.783 or g.29655.CDS.91 or g.29655.CDS.1681 | -
3OAS3M4: 3-methylbutanoyl-ACPmalonyl-[acyl-carrier-protein] C-acyltransferase (decarboxylating) | 3-methylbutanoyl-ACP,isovaleryl-ACP + H+ + Malonyl-[acyl-carrier protein] -> 5-methyl-3-oxo-hexanoyl-ACP + acyl carrier protein + CO2 | cytosol | - | g.29655.CDS.227 and g.29655.CDS.1525 | -
3OAR5M6: 5-methyl-3-oxo-hexanoyl-ACPNADP+ oxidoreductase | 5-methyl-3-oxo-hexanoyl-ACP + H+ + NADPH <-> 5-methyl-3-hydroxy-hexanoyl-ACP + NADP+ | cytosol | - | g.29655.CDS.783 or g.29655.CDS.91 or g.29655.CDS.1681 or g.29655.CDS.718 | -
3HAD5M6: 5-methyl-3-hydroxy-hexanoyl-ACP hydro-lyase | 5-methyl-3-hydroxy-hexanoyl-ACP -> 5-methyl-trans-hex-2-enoyl-ACP + H2O | cytosol | - | unknown gene | -
EAR5M6: 5mthex2eACP[c][e]:nad[c]P+ oxidoreductase (A-specific) | 5-methyl-trans-hex-2-enoyl-ACP + H+ + NADPH -> 5-methyl-hexanoyl-ACP + NADP+ | cytosol | - | unknown gene | -
3OAS5M6: 5-methyl-hexanoyl-ACPmalonyl-[acyl-carrier-protein] C-acyltransferase (decarboxylating) | 5-methyl-hexanoyl-ACP + H+ + Malonyl-[acyl-carrier protein] -> 7-methyl-3-oxo-octanoyl-ACP + acyl carrier protein + CO2 | cytosol | - | g.29655.CDS.227 and g.29655.CDS.1525 | -
3OAR7M8: 7-methyl-3-oxo-octanoyl-ACPNADP+ oxidoreductase | 7-methyl-3-oxo-octanoyl-ACP + H+ + NADPH <-> 7-methyl-3-hydroxy-octanoyl-ACP + NADP+ | cytosol | - | g.29655.CDS.718 or g.29655.CDS.783 or g.29655.CDS.91 or g.29655.CDS.1681 | -
3HAD7M8: 7-methyl-3-hydroxy-octanoyl-ACP hydro-lyase | 7-methyl-3-hydroxy-octanoyl-ACP -> 7-methyl-trans-oct-2-enoyl-ACP + H2O | cytosol | - | unknown gene | -
EAR7M8: 7mtoct2eACP[c][e]:nad[c]P+ oxidoreductase (A-specific) | 7-methyl-trans-oct-2-enoyl-ACP + H+ + NADPH -> 7-methyl-octanoyl-ACP + NADP+ | cytosol | - | unknown gene | -
3OAS7M8: 7-methyl-octanoyl-ACPmalonyl-[acyl-carrier-protein] C-acyltransferase (decarboxylating) | 7-methyl-octanoyl-ACP + H+ + Malonyl-[acyl-carrier protein] -> 9-methyl-3-oxo-decanoyl-ACP + acyl carrier protein + CO2 | cytosol | - | g.29655.CDS.227 and g.29655.CDS.1525 | -
3OAR9M10: 9-methyl-3-oxo-decanoyl-ACPNADP+ oxidoreductase | 9-methyl-3-oxo-decanoyl-ACP + H+ + NADPH <-> 9-methyl-3-hydroxy-decanoyl-ACP + NADP+ | cytosol | - | g.29655.CDS.718 or g.29655.CDS.783 or g.29655.CDS.91 or g.29655.CDS.1681 | -
3HAD9M10: 9-methyl-3-hydroxy-decanoyl-ACP hydro-lyase | 9-methyl-3-hydroxy-decanoyl-ACP -> 9-methyl-trans-dec-2-enoyl-ACP + H2O | cytosol | - | unknown gene | -
EAR9M10x: 9-methyl-trans-dec-2-enoyl-ACPNAD+ oxidoreductase (A-specific) | 9-methyl-trans-dec-2-enoyl-ACP + H+ + NADH -> 9-methyl-decanoyl-ACP + NAD+ | cytosol | - | unknown gene | -
3OAS9M10: 9-methyl-decanoyl-ACPmalonyl-[acyl-carrier-protein] C-acyltransferase (decarboxylating) | 9-methyl-decanoyl-ACP + H+ + Malonyl-[acyl-carrier protein] -> 11-methyl-3-oxo-dodecanoyl-ACP + acyl carrier protein + CO2 | cytosol | - | g.29655.CDS.227 and g.29655.CDS.1525 | -
3OAR11M12: 11-methyl-3-oxo-dodecanoyl-ACPNADP+ oxidoreductase | 11-methyl-3-oxo-dodecanoyl-ACP + H+ + NADPH <-> 11-methyl-3-hydroxy-dodecanoyl-ACP + NADP+ | cytosol | - | g.29655.CDS.783 or g.29655.CDS.91 or g.29655.CDS.1681 or g.29655.CDS.718 | -
3HAD11M12: 11-methyl-3-hydroxy-dodecanoyl-ACP hydro-lyase | 11-methyl-3-hydroxy-dodecanoyl-ACP -> 11-methyl-trans-dodec-2-enoyl-ACP + H2O | cytosol | - | unknown gene | -
EAR11M12x: 11-methyl-trans-dodec-2-enoyl-ACPNAD+ oxidoreductase (A-specific) | 11-methyl-trans-dodec-2-enoyl-ACP + H+ + NADH -> 11-methyl-dodecanoyl-ACP + NAD+ | cytosol | - | unknown gene | -
3OAS11M12: 11-methyl-dodecanoyl-ACPmalonyl-[acyl-carrier-protein] C-acyltransferase (decarboxylating) | 11-methyl-dodecanoyl-ACP + H+ + Malonyl-[acyl-carrier protein] -> 13-methyl-3-oxo-tetra-decanoyl-ACP + acyl carrier protein + CO2 | cytosol | - | g.29655.CDS.1525 and g.29655.CDS.227 | -
3OAR13M14: 13-methyl-3-oxo-tetra-decanoyl-ACPNADP+ oxidoreductase | 13-methyl-3-oxo-tetra-decanoyl-ACP + H+ + NADPH <-> 13-methyl-3-hydroxy-tetra-decanoyl-ACP + NADP+ | cytosol | - | g.29655.CDS.783 or g.29655.CDS.1681 or g.29655.CDS.91 or g.29655.CDS.718 | -
3HAD13M14: 13-methyl-3-hydroxy-tetra-decanoyl-ACP hydro-lyase | 13-methyl-3-hydroxy-tetra-decanoyl-ACP -> 13-methyl-trans-tetra-dec-2-enoyl-ACP + H2O | cytosol | - | unknown gene | -
EAR13M14x: 13-methyl-trans-tetra-dec-2-enoyl-ACPNAD+ oxidoreductase (A-specific) | 13-methyl-trans-tetra-dec-2-enoyl-ACP + H+ + NADH -> 13-methyl-tetra-decanoyl-ACP + NAD+ | cytosol | - | unknown gene | -
3OAS13M14: 13-methyl-tetra-decanoyl-ACPmalonyl-[acyl-carrier-protein] C-acyltransferase (decarboxylating) | 13-methyl-tetra-decanoyl-ACP + H+ + Malonyl-[acyl-carrier protein] -> 15-methyl-3-oxo-hexa-decanoyl-ACP + acyl carrier protein + CO2 | cytosol | - | g.29655.CDS.1525 and g.29655.CDS.227 | -
3OAR15M16: 15-methyl-3-oxo-hexa-decanoyl-ACPNADP+ oxidoreductase | 15-methyl-3-oxo-hexa-decanoyl-ACP + H+ + NADPH <-> 15-methyl-3-hydroxy-hexa-decanoyl-ACP + NADP+ | cytosol | - | g.29655.CDS.783 or g.29655.CDS.91 or g.29655.CDS.1681 or g.29655.CDS.718 | -
3HAD15M16: 15-methyl-3-hydroxy-hexa-decanoyl-ACP hydro-lyase | 15-methyl-3-hydroxy-hexa-decanoyl-ACP -> 15-methyl-trans-hexa-dec-2-enoyl-ACP + H2O | cytosol | - | unknown gene | -
EAR15M16: 15mtpalm2eACP[c][e]:nad[c]P+ oxidoreductase (A-specific) | 15-methyl-trans-hexa-dec-2-enoyl-ACP + H+ + NADPH -> 15-methyl-hexa-decanoyl-ACP + NADP+ | cytosol | - | unknown gene | -
3OAS4M3O6: 4-methyl-3-oxo-hexanoyl-ACPmalonyl-[acyl-carrier-protein] C-acyltransferase (decarboxylating) | 2-methylbutanoyl-ACP,2-methylbutyryl-ACP + H+ + Malonyl-[acyl-carrier protein] -> 4-methyl-3-oxo-hexanoyl-ACP + acyl carrier protein + CO2 | cytosol | - | g.29655.CDS.227 and g.29655.CDS.1525 | -
3OAR4M6: 4-methyl-3-oxo-hexanoyl-ACPNADP+ oxidoreductase | 4-methyl-3-oxo-hexanoyl-ACP + H+ + NADPH <-> 4-methyl-3-hydroxy-hexanoyl-ACP + NADP+ | cytosol | - | g.29655.CDS.783 or g.29655.CDS.91 or g.29655.CDS.1681 or g.29655.CDS.718 | -
3HAD4M6: 4-methyl-3-hydroxy-hexanoyl-ACP hydro-lyase | 4-methyl-3-hydroxy-hexanoyl-ACP -> 4-methyl-trans-hex-2-enoyl-ACP + H2O | cytosol | - | unknown gene | -
EAR4M6: 4mthex2eACP[c][e]:nad[c]P+ oxidoreductase (A-specific) | 4-methyl-trans-hex-2-enoyl-ACP + H+ + NADPH -> 4-methyl-hexanoyl-ACP + NADP+ | cytosol | - | unknown gene | -
3OAS4M6: 4-methyl-hexanoyl-ACPmalonyl-[acyl-carrier-protein] C-acyltransferase (decarboxylating) | 4-methyl-hexanoyl-ACP + H+ + Malonyl-[acyl-carrier protein] -> 6-methyl-3-oxo-octanoyl-ACP + acyl carrier protein + CO2 | cytosol | - | g.29655.CDS.1525 and g.29655.CDS.227 | -
3OAR6M8: 6-methyl-3-oxo-octanoyl-ACPNADP+ oxidoreductase | 6-methyl-3-oxo-octanoyl-ACP + H+ + NADPH <-> 6-methyl-3-hydroxy-octanoyl-ACP + NADP+ | cytosol | - | g.29655.CDS.718 or g.29655.CDS.91 or g.29655.CDS.1681 or g.29655.CDS.783 | -
3HAD6M8: 6-methyl-3-hydroxy-octanoyl-ACP hydro-lyase | 6-methyl-3-hydroxy-octanoyl-ACP -> 6-methyl-trans-oct-2-enoyl-ACP + H2O | cytosol | - | unknown gene | -
EAR6M8x: 6-methyl-trans-oct-2-enoyl-ACPNAD+ oxidoreductase (A-specific) | 6-methyl-trans-oct-2-enoyl-ACP + H+ + NADH -> 6-methyl-octanoyl-ACP + NAD+ | cytosol | - | unknown gene | -
3OAS6M8: 6-methyl-octanoyl-ACPmalonyl-[acyl-carrier-protein] C-acyltransferase (decarboxylating) | 6-methyl-octanoyl-ACP + H+ + Malonyl-[acyl-carrier protein] -> 8-methyl-3-oxo-decanoyl-ACP + acyl carrier protein + CO2 | cytosol | - | g.29655.CDS.1525 and g.29655.CDS.227 | -
3OAR8M10: 8-methyl-3-oxo-decanoyl-ACPNADP+ oxidoreductase | 8-methyl-3-oxo-decanoyl-ACP + H+ + NADPH <-> 8-methyl-3-hydroxy-decanoyl-ACP + NADP+ | cytosol | - | g.29655.CDS.1681 or g.29655.CDS.91 or g.29655.CDS.783 or g.29655.CDS.718 | -
3HAD8M10: 8-methyl-3-hydroxy-decanoyl-ACP hydro-lyase | 8-methyl-3-hydroxy-decanoyl-ACP -> 8-methyl-trans-dec-2-enoyl-ACP + H2O | cytosol | - | unknown gene | -
EAR8M10x: 8-methyl-trans-dec-2-enoyl-ACPNAD+ oxidoreductase (A-specific) | 8-methyl-trans-dec-2-enoyl-ACP + H+ + NADH -> 8-methyl-decanoyl-ACP + NAD+ | cytosol | - | unknown gene | -
3OAS8M10: 8-methyl-decanoyl-ACPmalonyl-[acyl-carrier-protein] C-acyltransferase (decarboxylating) | 8-methyl-decanoyl-ACP + H+ + Malonyl-[acyl-carrier protein] -> 10-methyl-3-oxo-dodecanoyl-ACP + acyl carrier protein + CO2 | cytosol | - | g.29655.CDS.227 and g.29655.CDS.1525 | -
3OAR10M12: 10-methyl-3-oxo-dodecanoyl-ACPNADP+ oxidoreductase | 10-methyl-3-oxo-dodecanoyl-ACP + H+ + NADPH <-> 10-methyl-3-hydroxy-dodecanoyl-ACP + NADP+ | cytosol | - | g.29655.CDS.718 or g.29655.CDS.783 or g.29655.CDS.1681 or g.29655.CDS.91 | -
3HAD10M12: 10-methyl-3-hydroxy-dodecanoyl-ACP hydro-lyase | 10-methyl-3-hydroxy-dodecanoyl-ACP -> 10-methyl-trans-dodec-2-enoyl-ACP + H2O | cytosol | - | unknown gene | -
EAR10M12: 10mtddec2eACP[c][e]:nad[c]P+ oxidoreductase (A-specific) | 10-methyl-trans-dodec-2-enoyl-ACP + H+ + NADPH -> 10-methyl-dodecanoyl-ACP + NADP+ | cytosol | - | unknown gene | -
3OAS10M12: 10-methyl-dodecanoyl-ACPmalonyl-[acyl-carrier-protein] C-acyltransferase (decarboxylating) | 10-methyl-dodecanoyl-ACP + H+ + Malonyl-[acyl-carrier protein] -> 12-methyl-3-oxo-tetra-decanoyl-ACP + acyl carrier protein + CO2 | cytosol | - | g.29655.CDS.1525 and g.29655.CDS.227 | -
3OAR12M14: 12-methyl-3-oxo-tetra-decanoyl-ACPNADP+ oxidoreductase | 12-methyl-3-oxo-tetra-decanoyl-ACP + H+ + NADPH <-> 12-methyl-3-hydroxy-tetra-decanoyl-ACP + NADP+ | cytosol | - | g.29655.CDS.718 or g.29655.CDS.783 or g.29655.CDS.1681 or g.29655.CDS.91 | -
3HAD12M14: 12-methyl-3-hydroxy-tetra-decanoyl-ACP hydro-lyase | 12-methyl-3-hydroxy-tetra-decanoyl-ACP -> 12-methyl-trans-tetra-dec-2-enoyl-ACP + H2O | cytosol | - | unknown gene | -
EAR12M14x: 12-methyl-trans-tetra-dec-2-enoyl-ACPNAD+ oxidoreductase (A-specific) | 12-methyl-trans-tetra-dec-2-enoyl-ACP + H+ + NADH -> 12-methyl-tetra-decanoyl-ACP + NAD+ | cytosol | - | unknown gene | -
3OAS12M14: 12-methyl-tetra-decanoyl-ACPmalonyl-[acyl-carrier-protein] C-acyltransferase (decarboxylating) | 12-methyl-tetra-decanoyl-ACP + H+ + Malonyl-[acyl-carrier protein] -> 14-methyl-3-oxo-hexa-decanoyl-ACP + acyl carrier protein + CO2 | cytosol | - | g.29655.CDS.1525 and g.29655.CDS.227 | -
3OAR14M16: 14-methyl-3-oxo-hexa-decanoyl-ACPNADP+ oxidoreductase | 14-methyl-3-oxo-hexa-decanoyl-ACP + H+ + NADPH <-> 14-methyl-3-hydroxy-hexa-decanoyl-ACP + NADP+ | cytosol | - | g.29655.CDS.718 or g.29655.CDS.1681 or g.29655.CDS.91 or g.29655.CDS.783 | -
3HAD14M16: 14-methyl-3-hydroxy-hexa-decanoyl-ACP hydro-lyase | 14-methyl-3-hydroxy-hexa-decanoyl-ACP -> 14-methyl-trans-hexa-dec-2-enoyl-ACP + H2O | cytosol | - | unknown gene | -
EAR14M16: 14mtpalm2eACP[c][e]:nad[c]P+ oxidoreductase (A-specific) | 14-methyl-trans-hexa-dec-2-enoyl-ACP + H+ + NADPH -> 14-methyl-hexa-decanoyl-ACP + NADP+ | cytosol | - | unknown gene | -
3OAS4M5: 4-methyl-pentanoyl-ACPmalonyl-[acyl-carrier-protein] C-acyltransferase (decarboxylating) | 4-methyl-pentanoyl-ACP + H+ + Malonyl-[acyl-carrier protein] -> 6-methyl-3-oxo-heptanoyl-ACP + acyl carrier protein + CO2 | cytosol | - | g.29655.CDS.1525 and g.29655.CDS.227 | -
3OAR6M7: 6-methyl-3-oxo-heptanoyl-ACPNADP+ oxidoreductase | 6-methyl-3-oxo-heptanoyl-ACP + H+ + NADPH <-> 6-methyl-3-hydroxy-heptanoyl-ACP + NADP+ | cytosol | - | g.29655.CDS.718 or g.29655.CDS.91 or g.29655.CDS.1681 or g.29655.CDS.783 | -
3OAS6M7: 6-methyl-heptanoyl-ACPmalonyl-[acyl-carrier-protein] C-acyltransferase (decarboxylating) | 6-methyl-heptanoyl-ACP + H+ + Malonyl-[acyl-carrier protein] -> 8-methyl-3-oxo-nonanoyl-ACP + acyl carrier protein + CO2 | cytosol | - | g.29655.CDS.1525 and g.29655.CDS.227 | -
3OAR8M9: 8-methyl-3-oxo-nonanoyl-ACPNADP+ oxidoreductase | 8-methyl-3-oxo-nonanoyl-ACP + H+ + NADPH <-> 8-methyl-3-hydroxy-nonanoyl-ACP + NADP+ | cytosol | - | g.29655.CDS.1681 or g.29655.CDS.91 or g.29655.CDS.783 or g.29655.CDS.718 | -
3OAS8M9: 8-methyl-nonanoyl-ACPmalonyl-[acyl-carrier-protein] C-acyltransferase (decarboxylating) | 8-methyl-nonanoyl-ACP + H+ + Malonyl-[acyl-carrier protein] -> 10-methyl-3-oxo-undecanoyl-ACP + acyl carrier protein + CO2 | cytosol | - | g.29655.CDS.227 and g.29655.CDS.1525 | -
3OAR10M11: 10-methyl-3-oxo-undecanoyl-ACPNADP+ oxidoreductase | 10-methyl-3-oxo-undecanoyl-ACP + H+ + NADPH <-> 10-methyl-3-hydroxy-undecanoyl-ACP + NADP+ | cytosol | - | g.29655.CDS.783 or g.29655.CDS.91 or g.29655.CDS.1681 or g.29655.CDS.718 | -
ECOAH1R: 3-hydroxyacyl-CoA ((R)-3-hydroxybutanoyl-CoA) | (R)-3-hydroxybutanoyl-CoA(4-) <-> crotonoyl-CoA(4-) + H2O | cytosol | - | g.29655.CDS.678 or g.29655.CDS.79 | -
ECOAH1: 3-hydroxyacyl-CoA dehydratase (3-hydroxybutanoyl-CoA) | (S)-3-hydroxybutanoyl-CoA(4-) <-> crotonoyl-CoA(4-) + H2O | cytosol | 4.2.1.150, 4.2.1.17, 4.2.1.55 | - | -
HACD1: 3-hydroxyacyl-CoA dehydrogenase (acetoacetyl-CoA) | Acetoacetyl-CoA + H+ + NADH <-> (S)-3-hydroxybutanoyl-CoA(4-) + NAD+ | cytosol | 1.1.1.35 | - | -
KAS14: beta-ketoacyl-ACP synthase | Acetyl-ACP + H+ + Malonyl-[acyl-carrier protein] -> acyl carrier protein + Acetoacetyl-ACP + CO2 | cytosol | 2.3.1.-, 2.3.1.179, 2.3.1.180 | g.29655.CDS.1525 and g.29655.CDS.227 | -
3OAR40: 3-oxoacyl-[acyl-carrier-protein] reductase (n-C4:0) | Acetoacetyl-ACP + H+ + NADPH <-> (3R)-3-Hydroxyacyl-[acyl-carrier protein] + NADP+ | cytosol | 1.1.1.100 | g.29655.CDS.1681 or g.29655.CDS.91 or g.29655.CDS.783 or g.29655.CDS.718 | -
3HAD40: 3-hydroxyacyl-[acyl-carrier-protein] dehydratase (n-C4:0) | (3R)-3-Hydroxyacyl-[acyl-carrier protein] -> But-2-enoyl-[acyl-carrier protein] + H2O | cytosol | 4.2.1.58 | - | -
EAR40x: enoyl-[acyl-carrier-protein] reductase (NADH) (n-C4:0) | But-2-enoyl-[acyl-carrier protein] + H+ + NADH -> Butyryl-ACP (n-C4:0ACP) + NAD+ | cytosol | 2.3.1.- | - | -
3OAS60: 3-oxoacyl-[acyl-carrier-protein] synthase (n-C6:0) | Butyryl-ACP (n-C4:0ACP) + H+ + Malonyl-[acyl-carrier protein] -> 3-Oxohexanoyl-[acyl-carrier protein] + acyl carrier protein + CO2 | cytosol | 2.3.1.86 | g.29655.CDS.227 and g.29655.CDS.1525 | -
3OAR60: 3-oxoacyl-[acyl-carrier-protein] reductase (n-C6:0) | 3-Oxohexanoyl-[acyl-carrier protein] + H+ + NADPH <-> (R)-3-Hydroxyhexanoyl-[acyl-carrier protein] + NADP+ | cytosol | 1.1.1.100, 2.3.1.-, 2.3.1.85 | g.29655.CDS.1681 or g.29655.CDS.91 or g.29655.CDS.783 or g.29655.CDS.718 | -
3HAD60: 3-hydroxyacyl-[acyl-carrier-protein] dehydratase (n-C6:0) | (R)-3-Hydroxyhexanoyl-[acyl-carrier protein] -> H2O + trans-Hex-2-enoyl-[acyl-carrier protein] | cytosol | 2.3.1.-, 2.3.1.85, 2.3.1.86 | - | -
EAR60x: enoyl-[acyl-carrier-protein] reductase (NADH) (n-C6:0) | H+ + NADH + trans-Hex-2-enoyl-[acyl-carrier protein] -> Hexanoyl-ACP (n-C6:0ACP) + NAD+ | cytosol | 2.3.1.- | - | -
3OAS80: 3-oxoacyl-[acyl-carrier-protein] synthase (n-C8:0) | H+ + Hexanoyl-ACP (n-C6:0ACP) + Malonyl-[acyl-carrier protein] -> 3-Oxooctanoyl-[acyl-carrier protein] + acyl carrier protein + CO2 | cytosol | 2.3.1.86 | g.29655.CDS.1525 and g.29655.CDS.227 | -
3OAR80: 3-oxoacyl-[acyl-carrier-protein] reductase (n-C8:0) | 3-Oxooctanoyl-[acyl-carrier protein] + H+ + NADPH <-> (R)-3-Hydroxyoctanoyl-[acyl-carrier protein] + NADP+ | cytosol | 1.1.1.100, 2.3.1.-, 2.3.1.85 | g.29655.CDS.783 or g.29655.CDS.91 or g.29655.CDS.1681 or g.29655.CDS.718 | -
3HAD80: 3-hydroxyacyl-[acyl-carrier-protein] dehydratase (n-C8:0) | (R)-3-Hydroxyoctanoyl-[acyl-carrier protein] -> H2O + trans-Oct-2-enoyl-[acyl-carrier protein] | cytosol | 2.3.1.-, 2.3.1.85, 2.3.1.86 | - | -
EAR80x: enoyl-[acyl-carrier-protein] reductase (NADH) (n-C8:0) | H+ + NADH + trans-Oct-2-enoyl-[acyl-carrier protein] -> NAD+ + Octanoyl-ACP (n-C8:0ACP) | cytosol | 2.3.1.- | - | -
3OAS100: 3-oxoacyl-[acyl-carrier-protein] synthase (n-C10:0) | H+ + Malonyl-[acyl-carrier protein] + Octanoyl-ACP (n-C8:0ACP) -> 3-Oxodecanoyl-[acyl-carrier protein] + acyl carrier protein + CO2 | cytosol | 2.3.1.86 | g.29655.CDS.1525 and g.29655.CDS.227 | -
3OAR100: 3-oxoacyl-[acyl-carrier-protein] reductase (n-C10:0) | 3-Oxodecanoyl-[acyl-carrier protein] + H+ + NADPH <-> (R)-3-Hydroxydecanoyl-[acyl-carrier protein] + NADP+ | cytosol | 1.1.1.100, 2.3.1.-, 2.3.1.85 | g.29655.CDS.718 or g.29655.CDS.1681 or g.29655.CDS.91 or g.29655.CDS.783 | -
3HAD100: 3-hydroxyacyl-[acyl-carrier-protein] dehydratase (n-C10:0) | (R)-3-Hydroxydecanoyl-[acyl-carrier protein] -> H2O + trans-Dec-2-enoyl-[acyl-carrier protein] | cytosol | 2.3.1.-, 2.3.1.85, 2.3.1.86 | - | -
EAR100x: enoyl-[acyl-carrier-protein] reductase (NADH) (n-C10:0) | H+ + NADH + trans-Dec-2-enoyl-[acyl-carrier protein] -> Decanoyl-ACP (n-C10:0ACP) + NAD+ | cytosol | 2.3.1.- | - | -
3OAS120: 3-oxoacyl-[acyl-carrier-protein] synthase (n-C12:0) | Decanoyl-ACP (n-C10:0ACP) + H+ + Malonyl-[acyl-carrier protein] -> 3-Oxododecanoyl-[acyl-carrier protein] + acyl carrier protein + CO2 | cytosol | 2.3.1.86 | g.29655.CDS.1525 and g.29655.CDS.227 | -
3OAR120: 3-oxoacyl-[acyl-carrier-protein] reductase (n-C12:0) | 3-Oxododecanoyl-[acyl-carrier protein] + H+ + NADPH <-> (R)-3-Hydroxydodecanoyl-[acyl-carrier protein] + NADP+ | cytosol | 1.1.1.100, 2.3.1.-, 2.3.1.85 | g.29655.CDS.718 or g.29655.CDS.91 or g.29655.CDS.1681 or g.29655.CDS.783 | -
3HAD120: 3-hydroxyacyl-[acyl-carrier-protein] dehydratase (n-C12:0) | (R)-3-Hydroxydodecanoyl-[acyl-carrier protein] -> H2O + trans-Dodec-2-enoyl-[acyl-carrier protein] | cytosol | 2.3.1.-, 2.3.1.85, 2.3.1.86 | - | -
EAR120x: enoyl-[acyl-carrier-protein] reductase (NADH) (n-C12:0) | H+ + NADH + trans-Dodec-2-enoyl-[acyl-carrier protein] -> Dodecanoyl-ACP (n-C12:0ACP) + NAD+ | cytosol | 2.3.1.- | - | -

Genes: g.29655.CDS.718, g.29655.CDS.1681, g.29655.CDS.91, g.29655.CDS.783, g.29655.CDS.1525, g.29655.CDS.227, g.29655.CDS.678, g.29655.CDS.79